# Carbon metabolism - Fusarium graminearum
KEGG pathway fgr01200
Organism: Fusarium graminearum (Eukaryotes > Fungi > Ascomycetes > Sordariomycetes)
Projected from a reference pathway through KEGG orthologs, so not all of it need apply to this organism.
Class: Pathway map

## Pentose phosphate pathway (Pentose phosphate cycle) (module M00004, complete in this genome)
1. beta-D-Glucose 6-phosphate => D-Glucono-1,5-lactone 6-phosphate. beta-D-Glucose 6-phosphate + NADP+ <=> D-Glucono-1,5-lactone 6-phosphate + NADPH + H+ (R02736, EC 1.1.1.363, 1.1.1.49). Catalysed by glucose-6-phosphate 1-dehydrogenase: FGSG_01279. Alternatively: beta-D-Glucose 6-phosphate + NAD+ <=> D-Glucono-1,5-lactone 6-phosphate + NADH + H+ (R10907, EC 1.1.1.363). Catalysed by glucose-6-phosphate 1-dehydrogenase: FGSG_01279.
2. D-Glucono-1,5-lactone 6-phosphate => 6-Phospho-D-gluconate. D-Glucono-1,5-lactone 6-phosphate + H2O <=> 6-Phospho-D-gluconate (R02035, EC 3.1.1.31). Catalysed by 6-phosphogluconolactonase: FGSG_07031.
3. 6-Phospho-D-gluconate => D-Ribulose 5-phosphate. 6-Phospho-D-gluconate + NADP+ <=> D-Ribulose 5-phosphate + CO2 + NADPH + H+ (R01528, EC 1.1.1.44). Catalysed by 6-phosphogluconate dehydrogenase: FGSG_01111. Alternatively: 6-Phospho-D-gluconate + NAD+ <=> D-Ribulose 5-phosphate + CO2 + NADH + H+ (R10221, EC 1.1.1.343). Catalysed by 6-phosphogluconate dehydrogenase: FGSG_01111.
4. D-Ribulose 5-phosphate <=> D-Xylulose 5-phosphate (R01529, EC 5.1.3.1). Catalysed by ribulose-phosphate 3-epimerase: FGSG_00589.
5. From the product of step 3: D-Ribulose 5-phosphate <=> D-Ribose 5-phosphate. D-Ribose 5-phosphate <=> D-Ribulose 5-phosphate (R01056, EC 5.3.1.6). Catalysed by ribose 5-phosphate isomerase A: FGSG_02480; ribose 5-phosphate isomerase B: FGSG_08045.
6. D-Ribose 5-phosphate + D-Xylulose 5-phosphate <=> Sedoheptulose 7-phosphate + D-Glyceraldehyde 3-phosphate. Sedoheptulose 7-phosphate + D-Glyceraldehyde 3-phosphate <=> D-Ribose 5-phosphate + D-Xylulose 5-phosphate (R01641, EC 2.2.1.1). Catalysed by transketolase: FGSG_09998.
7. Sedoheptulose 7-phosphate + D-Glyceraldehyde 3-phosphate <=> D-Erythrose 4-phosphate + D-Fructose 6-phosphate (R08575, EC 2.2.1.2). Catalysed by transaldolase: FGSG_08723.
8. D-Erythrose 4-phosphate + D-Xylulose 5-phosphate <=> D-Fructose 6-phosphate + D-Glyceraldehyde 3-phosphate. D-Fructose 6-phosphate + D-Glyceraldehyde 3-phosphate <=> D-Erythrose 4-phosphate + D-Xylulose 5-phosphate (R01067, EC 2.2.1.1). Catalysed by transketolase: FGSG_09998.
9. D-Fructose 6-phosphate <=> alpha-D-Glucose 6-phosphate. alpha-D-Glucose 6-phosphate <=> D-Fructose 6-phosphate (R13199, EC 5.3.1.9). Catalysed by glucose-6-phosphate isomerase: FGSG_05843.
10. alpha-D-Glucose 6-phosphate <=> beta-D-Glucose 6-phosphate (R02739, EC 5.3.1.9). Catalysed by glucose-6-phosphate isomerase: FGSG_05843.

## Glycolysis (Embden-Meyerhof pathway), glucose => pyruvate (module M00001, complete in this genome)
1. alpha-D-Glucose => alpha-D-Glucose 6-phosphate. ATP + alpha-D-Glucose <=> ADP + alpha-D-Glucose 6-phosphate (R01786, EC 2.7.1.1). Catalysed by hexokinase: FGSG_00500, FGSG_03014, FGSG_08399, FGSG_08774, FGSG_13188.
2. alpha-D-Glucose 6-phosphate <=> D-Fructose 6-phosphate. Reaction R13199 (FGSG_05843), as in step 9 of module M00004.
3. D-Fructose 6-phosphate => D-Fructose 1,6-bisphosphate. ATP + D-Fructose 6-phosphate <=> ADP + D-Fructose 1,6-bisphosphate (R00756, EC 2.7.1.11). Catalysed by 6-phosphofructokinase 1: FGSG_09456.
4. D-Fructose 1,6-bisphosphate <=> Glycerone phosphate + D-Glyceraldehyde 3-phosphate (R01068, EC 4.1.2.13). Catalysed by fructose-bisphosphate aldolase, class II: FGSG_02770, FGSG_08044.
5. Glycerone phosphate <=> D-Glyceraldehyde 3-phosphate. D-Glyceraldehyde 3-phosphate <=> Glycerone phosphate (R01015, EC 5.3.1.1). Catalysed by triosephosphate isomerase (TIM): FGSG_06702.
6. D-Glyceraldehyde 3-phosphate <=> 3-Phospho-D-glyceroyl phosphate. D-Glyceraldehyde 3-phosphate + Orthophosphate + NAD+ <=> 3-Phospho-D-glyceroyl phosphate + NADH + H+ (R01061, EC 1.2.1.12). Catalysed by glyceraldehyde 3-phosphate dehydrogenase (phosphorylating): FGSG_06257.
7. 3-Phospho-D-glyceroyl phosphate <=> 3-Phospho-D-glycerate. ATP + 3-Phospho-D-glycerate <=> ADP + 3-Phospho-D-glyceroyl phosphate (R01512, EC 2.7.2.3). Catalysed by phosphoglycerate kinase: FGSG_03992.
8. 3-Phospho-D-glycerate <=> 2-Phospho-D-glycerate. 2-Phospho-D-glycerate <=> 3-Phospho-D-glycerate (R01518, EC 5.4.2.12). Catalysed by 2,3-bisphosphoglycerate-independent phosphoglycerate mutase: FGSG_06055.
9. 2-Phospho-D-glycerate <=> Phosphoenolpyruvate. 2-Phospho-D-glycerate <=> Phosphoenolpyruvate + H2O (R00658, EC 4.2.1.11). Catalysed by enolase 1/2/3: FGSG_01346.
10. Phosphoenolpyruvate => Pyruvate. ATP + Pyruvate <=> ADP + Phosphoenolpyruvate (R00200, EC 2.7.1.40). Catalysed by pyruvate kinase: FGSG_07528.

## Citrate cycle (TCA cycle, Krebs cycle) (module M00009, complete in this genome)
1. Acetyl-CoA + Oxaloacetate <=> Citrate. Citrate + CoA <=> Acetyl-CoA + H2O + Oxaloacetate (R00351, EC 2.3.3.1). Catalysed by citrate synthase: FGSG_01422, FGSG_02352.
2. Citrate => Isocitrate. Citrate <=> cis-Aconitate + H2O (R01325, EC 4.2.1.3). Catalysed by aconitate hydratase: FGSG_07953, FGSG_13823. Then: Isocitrate <=> cis-Aconitate + H2O (R01900, EC 4.2.1.3). Catalysed by aconitate hydratase: FGSG_07953, FGSG_13823. Alternatively: Citrate <=> Isocitrate (R01324, EC 4.2.1.3). Catalysed by aconitate hydratase: FGSG_07953, FGSG_13823.
3. Isocitrate => 2-Oxoglutarate. Isocitrate + NADP+ <=> Oxalosuccinate + NADPH + H+ (R01899, EC 1.1.1.42). Catalysed by isocitrate dehydrogenase: FGSG_10347. Then: Oxalosuccinate <=> 2-Oxoglutarate + CO2 (R00268, EC 1.1.1.42). Catalysed by isocitrate dehydrogenase: FGSG_10347. Alternatively: Isocitrate + NADP+ <=> 2-Oxoglutarate + CO2 + NADPH + H+ (R00267, EC 1.1.1.42). Catalysed by isocitrate dehydrogenase: FGSG_10347. Alternatively: Isocitrate + NAD+ <=> 2-Oxoglutarate + CO2 + NADH + H+ (R00709, EC 1.1.1.41). Catalysed by isocitrate dehydrogenase (NAD+): FGSG_05733, FGSG_09580.
4. 2-Oxoglutarate + Enzyme N6-(lipoyl)lysine => [Dihydrolipoyllysine-residue succinyltransferase] S-succinyldihydrolipoyllysine. 2-Oxoglutarate + Thiamin diphosphate <=> 3-Carboxy-1-hydroxypropyl-ThPP + CO2 (R00621, EC 1.2.4.2). Catalysed by 2-oxoglutarate dehydrogenase E1 component: FGSG_04309. Then: 3-Carboxy-1-hydroxypropyl-ThPP + Enzyme N6-(lipoyl)lysine <=> [Dihydrolipoyllysine-residue succinyltransferase] S-succinyldihydrolipoyllysine + Thiamin diphosphate (R03316, EC 1.2.4.2). Catalysed by 2-oxoglutarate dehydrogenase E1 component: FGSG_04309. Alternatively: 2-Oxoglutarate + Enzyme N6-(lipoyl)lysine <=> [Dihydrolipoyllysine-residue succinyltransferase] S-succinyldihydrolipoyllysine + CO2 (R01700, EC 1.2.4.2). Catalysed by 2-oxoglutarate dehydrogenase E1 component: FGSG_04309.
5. [Dihydrolipoyllysine-residue succinyltransferase] S-succinyldihydrolipoyllysine => Succinyl-CoA + Enzyme N6-(dihydrolipoyl)lysine. Succinyl-CoA + Enzyme N6-(dihydrolipoyl)lysine <=> CoA + [Dihydrolipoyllysine-residue succinyltransferase] S-succinyldihydrolipoyllysine (R02570, EC 2.3.1.61). Catalysed by 2-oxoglutarate dehydrogenase E2 component (dihydrolipoamide succinyltransferase): FGSG_07970, FGSG_10947.
6. Enzyme N6-(dihydrolipoyl)lysine => Enzyme N6-(lipoyl)lysine. Enzyme N6-(dihydrolipoyl)lysine + NAD+ <=> Enzyme N6-(lipoyl)lysine + NADH + H+ (R07618, EC 1.8.1.4). Catalysed by dihydrolipoyl dehydrogenase: FGSG_09844.
7. Succinyl-CoA <=> Succinate. GTP + Succinate + CoA <=> GDP + Orthophosphate + Succinyl-CoA (R00432, EC 6.2.1.4). Catalysed by succinyl-CoA synthetase alpha subunit: FGSG_02030, FGSG_07898, FGSG_11485; succinyl-CoA synthetase beta subunit: FGSG_10885, FGSG_13240. Alternatively: ITP + Succinate + CoA <=> IDP + Orthophosphate + Succinyl-CoA (R00727, EC 6.2.1.4). Catalysed by succinyl-CoA synthetase alpha subunit: FGSG_02030, FGSG_07898, FGSG_11485; succinyl-CoA synthetase beta subunit: FGSG_10885, FGSG_13240.
8. Succinate <=> Fumarate. Quinone + Succinate <=> Hydroquinone + Fumarate (R02164, EC 1.3.5.1). Catalysed by succinate dehydrogenase (ubiquinone) flavoprotein subunit: FGSG_13136; succinate dehydrogenase (ubiquinone) iron-sulfur subunit: FGSG_05610; succinate dehydrogenase (ubiquinone) cytochrome b560 subunit: FGSG_01981, FGSG_09012; succinate dehydrogenase (ubiquinone) membrane anchor subunit: FGSG_00743.
9. Fumarate <=> (S)-Malate. (S)-Malate <=> Fumarate + H2O (R01082, EC 4.2.1.2). Catalysed by fumarate hydratase, class II: FGSG_08712.
10. (S)-Malate <=> Oxaloacetate. (S)-Malate + NAD+ <=> Oxaloacetate + NADH + H+ (R00342, EC 1.1.1.37). Catalysed by malate dehydrogenase: FGSG_02461, FGSG_02504.

## Malonate semialdehyde pathway, propanoyl-CoA => acetyl-CoA (module M00013, complete in this genome)
1. Propanoyl-CoA => Propenoyl-CoA. Propanoyl-CoA + Oxygen <=> Propenoyl-CoA + Hydrogen peroxide (R12356, EC 1.3.3.6). Catalysed by acyl-CoA oxidase: FGSG_02287.
2. Propenoyl-CoA => 3-Hydroxypropionyl-CoA. 3-Hydroxypropionyl-CoA <=> Propenoyl-CoA + H2O (R03045, EC 4.2.1.17, 4.2.1.-). Catalysed by enoyl-CoA hydratase: FGSG_03244, FGSG_11295, FGSG_13111; multifunctional beta-oxidation protein: FGSG_09643.
3. 3-Hydroxypropionyl-CoA => 3-Hydroxypropanoate. 3-Hydroxypropanoate + CoA <=> 3-Hydroxypropionyl-CoA + H2O (R03158, EC 3.1.2.4). Catalysed by 3-hydroxyisobutyryl-CoA hydrolase: FGSG_07019.
4. 3-Hydroxypropanoate => 3-Oxopropanoate. 3-Hydroxypropanoate + NAD+ <=> 3-Oxopropanoate + NADH + H+ (R01608, EC 1.1.1.59). Catalysed by 3-hydroxyisobutyrate/3-hydroxypropionate dehydrogenase: FGSG_05284.
5. 3-Oxopropanoate => Acetyl-CoA. 3-Oxopropanoate + CoA + NAD+ <=> Acetyl-CoA + CO2 + NADH + H+ (R00705, EC 1.2.1.18, 1.2.1.27). Catalysed by malonate-semialdehyde dehydrogenase (acetylating) / methylmalonate-semialdehyde dehydrogenase: FGSG_00490, FGSG_01826. Alternatively: 3-Oxopropanoate + CoA + NADP+ <=> Acetyl-CoA + CO2 + NADPH + H+ (R00706, EC 1.2.1.18). Catalysed by malonate-semialdehyde dehydrogenase (acetylating) / methylmalonate-semialdehyde dehydrogenase: FGSG_00490, FGSG_01826.

## Formaldehyde assimilation, xylulose monophosphate pathway (module M00344, complete in this genome)
1. Formaldehyde => Glycerone. D-Xylulose 5-phosphate + Formaldehyde <=> D-Glyceraldehyde 3-phosphate + Glycerone (R01440, EC 2.2.1.3). Catalysed by dihydroxyacetone synthase: FGSG_04065.
2. Glycerone => Glycerone phosphate. ATP + Glycerone <=> ADP + Glycerone phosphate (R01011, EC 2.7.1.29). Catalysed by triose/dihydroxyacetone kinase / FAD-AMP lyase (cyclizing): FGSG_07017, FGSG_08042.
3. Glycerone phosphate <=> D-Fructose 1,6-bisphosphate. Reaction R01068 (FGSG_02770, FGSG_08044), as in step 4 of module M00001.
4. D-Fructose 1,6-bisphosphate => D-Fructose 6-phosphate. D-Fructose 1,6-bisphosphate + H2O <=> D-Fructose 6-phosphate + Orthophosphate (R00762, EC 3.1.3.11). Catalysed by fructose-1,6-bisphosphatase I: FGSG_09280.

## Glyoxylate cycle (module M00012, complete in this genome)
1. Acetyl-CoA + Oxaloacetate <=> Citrate. Reaction R00351 (FGSG_01422, FGSG_02352), as in step 1 of module M00009.
2. Citrate => cis-Aconitate. Reaction R01325 (FGSG_07953, FGSG_13823), as in step 2 of module M00009.
3. cis-Aconitate => Isocitrate. Reaction R01900 (FGSG_07953, FGSG_13823), as in step 2 of module M00009.
4. Isocitrate => Glyoxylate. Isocitrate <=> Succinate + Glyoxylate (R00479, EC 4.1.3.1). Catalysed by isocitrate/methylisocitrate lyase: FGSG_00176, FGSG_09896.
5. Acetyl-CoA + Glyoxylate <=> (S)-Malate. (S)-Malate + CoA <=> Acetyl-CoA + H2O + Glyoxylate (R00472, EC 2.3.3.9). Catalysed by malate synthase: FGSG_08700.
6. (S)-Malate <=> Oxaloacetate. Reaction R00342 (FGSG_02461, FGSG_02504), as in step 10 of module M00009.

## Glycine cleavage system (module M00621, complete in this genome)
1. Glycine + Lipoylprotein <=> [Protein]-S8-aminomethyldihydrolipoyllysine + CO2 (R03425, EC 1.4.4.2). Catalysed by glycine cleavage system P protein (glycine dehydrogenase): FGSG_08352.
2. [Protein]-S8-aminomethyldihydrolipoyllysine + Tetrahydrofolate <=> Dihydrolipoylprotein + 5,10-Methylenetetrahydrofolate + Ammonia (R04125, EC 2.1.2.10). Catalysed by glycine cleavage system T protein (aminomethyltransferase): FGSG_01151.
3. Dihydrolipoylprotein => Lipoylprotein. Dihydrolipoylprotein + NAD+ <=> Lipoylprotein + NADH + H+ (R03815, EC 1.8.1.4). Catalysed by dihydrolipoyl dehydrogenase: FGSG_09844.
4. From the substrate of step 2: Glycine + Tetrahydrofolate => Ammonia + 5,10-Methylenetetrahydrofolate. Glycine + Tetrahydrofolate + NAD+ <=> 5,10-Methylenetetrahydrofolate + Ammonia + CO2 + NADH + H+ (R01221, EC 1.4.1.27). Catalysed by glycine cleavage system P protein (glycine dehydrogenase): FGSG_08352; dihydrolipoyl dehydrogenase: FGSG_09844; glycine cleavage system T protein (aminomethyltransferase): FGSG_01151; glycine cleavage system H protein: FGSG_08351, FGSG_08976.

## Serine biosynthesis, glycerate-3P => serine (module M00020, complete in this genome)
1. 3-Phospho-D-glycerate => 3-Phosphonooxypyruvate. 3-Phospho-D-glycerate + NAD+ <=> 3-Phosphonooxypyruvate + NADH + H+ (R01513, EC 1.1.1.95). Catalysed by D-3-phosphoglycerate dehydrogenase / 2-oxoglutarate reductase: FGSG_07468, FGSG_09483.
2. 3-Phosphonooxypyruvate => O-Phospho-L-serine. O-Phospho-L-serine + 2-Oxoglutarate <=> 3-Phosphonooxypyruvate + L-Glutamate (R04173, EC 2.6.1.52). Catalysed by phosphoserine aminotransferase: FGSG_05221.
3. O-Phospho-L-serine => L-Serine. O-Phospho-L-serine + H2O <=> L-Serine + Orthophosphate (R00582, EC 3.1.3.3). Catalysed by phosphoserine phosphatase: FGSG_08529.

## Reductive pentose phosphate cycle (Calvin cycle) (module M00165, partly present)
1. CO2 + D-Ribulose 1,5-bisphosphate => 3-Phospho-D-glycerate. Reaction R00024. No gene is listed for this step.
2. 3-Phospho-D-glycerate <=> 3-Phospho-D-glyceroyl phosphate. Reaction R01512 (FGSG_03992), as in step 7 of module M00001.
3. 3-Phospho-D-glyceroyl phosphate <=> D-Glyceraldehyde 3-phosphate. Reaction R01061 (FGSG_06257), as in step 6 of module M00001.
4. D-Glyceraldehyde 3-phosphate <=> Glycerone phosphate. Reaction R01015 (FGSG_06702), as in step 5 of module M00001.
5. D-Glyceraldehyde 3-phosphate + Glycerone phosphate <=> D-Fructose 1,6-bisphosphate. Reaction R01068 (FGSG_02770, FGSG_08044), as in step 4 of module M00001.
6. D-Fructose 1,6-bisphosphate => D-Fructose 6-phosphate. Reaction R00762 (FGSG_09280), as in step 4 of module M00344.
7. D-Fructose 6-phosphate + D-Glyceraldehyde 3-phosphate <=> D-Erythrose 4-phosphate + D-Xylulose 5-phosphate. Reaction R01067 (FGSG_09998), as in step 8 of module M00004.
8. D-Erythrose 4-phosphate + Glycerone phosphate => Sedoheptulose 1,7-bisphosphate. Sedoheptulose 1,7-bisphosphate <=> Glycerone phosphate + D-Erythrose 4-phosphate (R01829, EC 4.1.2.13). Catalysed by fructose-bisphosphate aldolase, class II: FGSG_02770, FGSG_08044.
9. From the product of step 7: D-Erythrose 4-phosphate + D-Fructose 6-phosphate <=> Sedoheptulose 7-phosphate + D-Glyceraldehyde 3-phosphate. Reaction R08575 (FGSG_08723), as in step 7 of module M00004.
10. From the product of step 8: Sedoheptulose 1,7-bisphosphate => Sedoheptulose 7-phosphate. Sedoheptulose 1,7-bisphosphate + H2O <=> Sedoheptulose 7-phosphate + Orthophosphate (R01845, EC 3.1.3.37). Catalysed by sedoheptulose-bisphosphatase: FGSG_03127.
11. Sedoheptulose 7-phosphate + D-Glyceraldehyde 3-phosphate <=> D-Ribose 5-phosphate + D-Xylulose 5-phosphate. Reaction R01641 (FGSG_09998), as in step 6 of module M00004.
12. D-Ribose 5-phosphate <=> D-Ribulose 5-phosphate. Reaction R01056 (FGSG_02480, FGSG_08045), as in step 5 of module M00004.
13. From the product of step 11: D-Xylulose 5-phosphate <=> D-Ribulose 5-phosphate. Reaction R01529 (FGSG_00589), as in step 4 of module M00004.
14. D-Ribulose 5-phosphate => D-Ribulose 1,5-bisphosphate. Reaction R01523. No gene is listed for this step.

## Photorespiration (module M00532, partly present)
1. D-Ribulose 1,5-bisphosphate => 2-Phosphoglycolate + 3-Phospho-D-glycerate. Reaction R03140. No gene is listed for this step.
2. 2-Phosphoglycolate => Glycolate. Reaction R01334. No gene is listed for this step.
3. Glycolate + Oxygen <=> Glyoxylate + Hydrogen peroxide (R00475, EC 1.1.3.15). Catalysed by (S)-2-hydroxy-acid oxidase: FGSG_00145.
4. Hydrogen peroxide => Oxygen. 2 Hydrogen peroxide <=> Oxygen + 2 H2O (R00009, EC 1.11.1.6). Catalysed by catalase: FGSG_02217, FGSG_02881, FGSG_05695, FGSG_06554, FGSG_06596, FGSG_06733.
5. From the product of step 3: Glyoxylate + L-Glutamate => 2-Oxoglutarate + Glycine. Glycine + 2-Oxoglutarate <=> Glyoxylate + L-Glutamate (R00372, EC 2.6.1.44). Catalysed by alanine-glyoxylate transaminase / serine-glyoxylate transaminase / serine-pyruvate transaminase: FGSG_10893.
Alternative to step 5: Glyoxylate => Glycine. L-Alanine + Glyoxylate <=> Pyruvate + Glycine (R00369, EC 2.6.1.44). Catalysed by alanine-glyoxylate transaminase / serine-glyoxylate transaminase / serine-pyruvate transaminase: FGSG_10893.
6. Glycine => L-Serine. 5,10-Methylenetetrahydrofolate + Glycine + H2O <=> Tetrahydrofolate + L-Serine (R00945, EC 2.1.2.1). Catalysed by glycine hydroxymethyltransferase: FGSG_06290, FGSG_08350, FGSG_09873.
7. L-Serine + Glyoxylate <=> Hydroxypyruvate + Glycine (R00588, EC 2.6.1.45). Catalysed by alanine-glyoxylate transaminase / serine-glyoxylate transaminase / serine-pyruvate transaminase: FGSG_10893.
8. Hydroxypyruvate => D-Glycerate. Reaction R01388 or R01392. No gene is listed for this step.
9. D-Glycerate => 3-Phospho-D-glycerate. ATP + D-Glycerate <=> ADP + 3-Phospho-D-glycerate (R01514, EC 2.7.1.31). Catalysed by D-glycerate 3-kinase: FGSG_09644.
10. From the product of step 7: Glycine => Ammonia. Reaction R01221 (FGSG_08352, FGSG_09844, FGSG_01151, FGSG_08351, FGSG_08976), as in step 4 of module M00621.

## C4-dicarboxylic acid cycle, NAD - malic enzyme type (module M00171, partly present)
1. Phosphoenolpyruvate => Oxaloacetate. Reaction R00345. No gene is listed for this step.
2. Oxaloacetate <=> L-Aspartate. L-Aspartate + 2-Oxoglutarate <=> Oxaloacetate + L-Glutamate (R00355, EC 2.6.1.1). Catalysed by aspartate aminotransferase, cytoplasmic: FGSG_03981, FGSG_09739, FGSG_11128, FGSG_11459; aspartate aminotransferase, mitochondrial: FGSG_10746.
3. L-Aspartate <=> Oxaloacetate. Reaction R00355 (FGSG_03981, FGSG_09739, FGSG_11128, FGSG_11459, FGSG_10746), as in step 2 of module M00171.
4. Oxaloacetate <=> (S)-Malate. Reaction R00342 (FGSG_02461, FGSG_02504), as in step 10 of module M00009.
5. (S)-Malate <=> Pyruvate. (S)-Malate + NAD+ <=> Pyruvate + CO2 + NADH + H+ (R00214, EC 1.1.1.38). Catalysed by malate dehydrogenase (oxaloacetate-decarboxylating): FGSG_00805.
6. Pyruvate <=> L-Alanine. L-Alanine + 2-Oxoglutarate <=> Pyruvate + L-Glutamate (R00258, EC 2.6.1.2). Catalysed by alanine transaminase: FGSG_08443.
7. L-Alanine <=> Pyruvate. Reaction R00258 (FGSG_08443), as in step 6 of module M00171.
8. Pyruvate => Phosphoenolpyruvate. Reaction R00206. No gene is listed for this step.

## Further reactions
Crotonoyl-CoA <=> (S)-3-Hydroxybutanoyl-CoA. (S)-3-Hydroxybutanoyl-CoA <=> Crotonoyl-CoA + H2O (R03026, EC 4.2.1.17). Catalysed by enoyl-CoA hydratase: FGSG_03244, FGSG_11295, FGSG_13111.
Acetoacetyl-CoA <=> Acetyl-CoA. 2 Acetyl-CoA <=> CoA + Acetoacetyl-CoA (R00238, EC 2.3.1.9). Catalysed by acetyl-CoA C-acetyltransferase: FGSG_05087, FGSG_09321.
Pyruvate => Phosphoenolpyruvate. ATP + Pyruvate + H2O <=> AMP + Phosphoenolpyruvate + Orthophosphate (R00199, EC 2.7.9.2). Catalysed by pyruvate, water dikinase: FGSG_10445.
Pyruvate => Oxaloacetate. ATP + Pyruvate + HCO3- <=> ADP + Orthophosphate + Oxaloacetate (R00344, EC 6.4.1.1). Catalysed by pyruvate carboxylase: FGSG_07075.
Acetate <=> Acetyl phosphate. ATP + Acetate <=> ADP + Acetyl phosphate (R00315, EC 2.7.2.1). Catalysed by acetate kinase: FGSG_11925.
Acetate => Acetyl-CoA. ATP + Acetate + CoA <=> AMP + Diphosphate + Acetyl-CoA (R00235, EC 6.2.1.1). Catalysed by acetyl-CoA synthetase: FGSG_00330, FGSG_01743.
Oxaloacetate => Phosphoenolpyruvate. ATP + Oxaloacetate <=> ADP + Phosphoenolpyruvate + CO2 (R00341, EC 4.1.1.49). Catalysed by phosphoenolpyruvate carboxykinase (ATP): FGSG_08601.
(S)-Malate <=> Pyruvate + CO2. (S)-Malate + NADP+ <=> Pyruvate + CO2 + NADPH + H+ (R00216, EC 1.1.1.40). Catalysed by malate dehydrogenase (oxaloacetate-decarboxylating)(NADP+): FGSG_07191.
O-Acetyl-L-serine + Hydrogen sulfide => L-Cysteine. O-Acetyl-L-serine + Hydrogen sulfide <=> L-Cysteine + Acetate (R00897, EC 2.5.1.47). Catalysed by cysteine synthase: FGSG_00903; O-acetylhomoserine/O-acetylserine sulfhydrylase: FGSG_01417.
D-Ribose 5-phosphate <=> 5-Phospho-alpha-D-ribose 1-diphosphate. ATP + D-Ribose 5-phosphate <=> AMP + 5-Phospho-alpha-D-ribose 1-diphosphate (R01049, EC 2.7.6.1). Catalysed by ribose-phosphate pyrophosphokinase: FGSG_04261, FGSG_09299, FGSG_10840.
2-Methylcitrate => (Z)-But-2-ene-1,2,3-tricarboxylate. 2-Methylcitrate <=> (Z)-But-2-ene-1,2,3-tricarboxylate + H2O (R04424, EC 4.2.1.79). Catalysed by 2-methylcitrate dehydratase: FGSG_08851.
Pyruvate => Acetyl-CoA. Pyruvate + CoA + NAD+ <=> Acetyl-CoA + CO2 + NADH + H+ (R00209, EC 1.2.1.104). Catalysed by pyruvate dehydrogenase E1 component subunit alpha: FGSG_05454; pyruvate dehydrogenase E1 component subunit beta: FGSG_02782; dihydrolipoyl dehydrogenase: FGSG_09844; pyruvate dehydrogenase E2 component (dihydrolipoyllysine-residue acetyltransferase): FGSG_04171.
Butanoyl-CoA => Crotonoyl-CoA. Butanoyl-CoA + FAD <=> FADH2 + Crotonoyl-CoA (R01175, EC 1.3.3.6). Catalysed by acyl-CoA oxidase: FGSG_02287.
(S)-3-Hydroxybutanoyl-CoA <=> Acetoacetyl-CoA. (S)-3-Hydroxybutanoyl-CoA + NADP+ <=> Acetoacetyl-CoA + NADPH + H+ (R01976, EC 1.1.1.157). Catalysed by 3-hydroxybutyryl-CoA dehydrogenase: FGSG_06813.
2-Oxoglutarate => Succinyl-CoA. 2-Oxoglutarate + CoA + NAD+ <=> Succinyl-CoA + CO2 + NADH + H+ (R08549, EC 1.2.1.105). Catalysed by 2-oxoglutarate dehydrogenase E1 component: FGSG_04309; dihydrolipoyl dehydrogenase: FGSG_09844; 2-oxoglutarate dehydrogenase E2 component (dihydrolipoamide succinyltransferase): FGSG_07970, FGSG_10947.
alpha-D-Glucose 6-phosphate <=> beta-D-Fructose 6-phosphate (R02740, EC 5.3.1.9). Catalysed by glucose-6-phosphate isomerase: FGSG_05843.
L-Serine => Ammonia + Pyruvate. L-Serine <=> Pyruvate + Ammonia (R00220, EC 4.3.1.17, 4.3.1.19). Catalysed by threonine dehydratase: FGSG_00296, FGSG_03147, FGSG_10119; L-serine/L-threonine ammonia-lyase: FGSG_07162.
Formate => CO2. Formate + NAD+ <=> H+ + CO2 + NADH (R00519, EC 1.17.1.9). Catalysed by formate dehydrogenase: FGSG_06127.
D-Gluconic acid => 6-Phospho-D-gluconate. ATP + D-Gluconic acid <=> ADP + 6-Phospho-D-gluconate (R01737, EC 2.7.1.12). Catalysed by gluconokinase: FGSG_01018, FGSG_03779.
Formaldehyde => Formate. S-Formylglutathione + H2O <=> Formate + Glutathione (R00527, EC 3.1.2.12). Catalysed by S-formylglutathione hydrolase: FGSG_06681.
Formaldehyde => Formate. Glutathione + Formaldehyde <=> S-(Hydroxymethyl)glutathione (R06982, EC 4.4.1.22). Catalysed by S-(hydroxymethyl)glutathione synthase: FGSG_10776.
Formaldehyde => Formate. S-(Hydroxymethyl)glutathione + NAD+ <=> S-Formylglutathione + NADH + H+ (R06983, EC 1.1.1.284). Catalysed by S-(hydroxymethyl)glutathione dehydrogenase / alcohol dehydrogenase: FGSG_10200.
Methanol => Formaldehyde. Methanol + Oxygen <=> Formaldehyde + Hydrogen peroxide (R00608, EC 1.1.3.13). Catalysed by alcohol oxidase: FGSG_03638, FGSG_07530.
Formamide => Formate + Ammonia. Formamide + H2O <=> Formate + Ammonia (R00524, EC 3.5.1.49). Catalysed by formamidase: FGSG_09042.
D-Glucono-1,5-lactone => D-Gluconic acid. D-Glucono-1,5-lactone + H2O <=> D-Gluconic acid (R01519, EC 3.1.1.17). Catalysed by gluconolactonase: FGSG_03393, FGSG_03816, FGSG_10339.

## Modules complete in this genome
Serine biosynthesis, glycerate-3P => serine (M00020)
Formaldehyde assimilation, xylulose monophosphate pathway (M00344)
Citrate cycle, first carbon oxidation, oxaloacetate => 2-oxoglutarate (M00010)
Citrate cycle, second carbon oxidation, 2-oxoglutarate => oxaloacetate (M00011)
Glyoxylate cycle (M00012)
Glycolysis, core module involving three-carbon compounds (M00002)
Pentose phosphate pathway (Pentose phosphate cycle) (M00004)
PRPP biosynthesis, ribose-5P => PRPP (M00005)
Pentose phosphate pathway, oxidative phase, glucose-6P => ribulose-5P (M00006)
Glycolysis (Embden-Meyerhof pathway), glucose => pyruvate (M00001)
Pentose phosphate pathway, non-oxidative phase, fructose-6P => ribose-5P (M00007)
Citrate cycle (TCA cycle, Krebs cycle) (M00009)
Malonate semialdehyde pathway, propanoyl-CoA => acetyl-CoA (M00013)
Glycine cleavage system (M00621)
Pyruvate oxidation, pyruvate => acetyl-CoA (M00307)
